One subsystem of importModel (LabFisUFV/lista-GEM), a genome-scale metabolic model of Yarrowia lipolytica CLIB122: 138 reactions and 97 genes.

1. 2-deoxy-D-arabino-heptulosonate 7-phosphate synthetase, EC 2.5.1.54
   D-erythrose 4-phosphate + H2O + phosphoenolpyruvate -> 7-phospho-2-dehydro-3-deoxy-D-arabino-heptonic acid + phosphate  (mitochondrion)
   Genes: YALI0B20020g or YALI0C06952g

2. 2-methylcitrate synthase, EC 2.3.3.1
   H2O + oxaloacetate + propionyl-CoA -> 2-methylcitrate + CoA + H+  (mitochondrion)
   Genes: YALI0E00638g or YALI0E02684g

3. 2-oxo-4-methyl-3-carboxypentanoate decarboxylation, EC 2.6.1.42
   (2S)-2-isopropyl-3-oxosuccinate + H+ -> 4-methyl-2-oxopentanoate + CO2  (mitochondrion)
   Genes: YALI0D01265g
   Note: Reaction included due to orthology and bidirectional BLAST with S. cerevisiae gene, added by getModelFromHomology

4. leucine transaminase, EC 2.6.1.42
   2-oxoglutarate + L-leucine <-> 4-methyl-2-oxopentanoate + L-glutamate  (mitochondrion)
   Genes: YALI0D01265g
   Note: Reaction included due to orthology and bidirectional BLAST with S. cerevisiae gene, added by getModelFromHomology

5. acteylornithine transaminase, EC 2.6.1.11
   2-acetamido-5-oxopentanoate + L-glutamate -> 2-oxoglutarate + N(2)-acetyl-L-ornithine  (mitochondrion)
   Genes: YALI0D22847g
   Note: Reaction included due to orthology and bidirectional BLAST with S. cerevisiae gene, added by getModelFromHomology

6. isoleucine transaminase, EC 2.6.1.42
   2-oxoglutarate + L-isoleucine <-> (S)-3-methyl-2-oxopentanoate + L-glutamate  (mitochondrion)
   Genes: YALI0D01265g
   Note: Reaction included due to orthology and bidirectional BLAST with S. cerevisiae gene, added by getModelFromHomology

7. aspartate transaminase, EC 2.6.1.1
   L-glutamate + oxaloacetate -> 2-oxoglutarate + L-aspartate  (mitochondrion)
   Genes: YALI0B02178g or YALI0F29337g
   Note: Reaction included due to orthology with S. cerevisiae gene

8. L-alanine transaminase, EC 2.6.1.2
   2-oxoglutarate + L-alanine <-> L-glutamate + pyruvate  (mitochondrion)
   Genes: YALI0D06325g
   Note: Reaction included due to orthology and bidirectional BLAST with S. cerevisiae gene, added by getModelFromHomology

9. N-acteylglutamate synthase, EC 2.3.1.1, 2.3.1.35
   acetyl-CoA + L-glutamate -> CoA + H+ + N-acetyl-L-glutamate  (mitochondrion)
   Genes: YALI0E13057g
   Note: Reaction included due to bidirectional BLAST with S. cerevisiae gene, added by getModelFromHomology

10. acetylglutamate kinase, EC 1.2.1.38, 2.7.2.8
   ATP + N-acetyl-L-glutamate -> ADP + N-acetyl-L-gamma-glutamyl phosphate  (mitochondrion)
   Genes: YALI0B17666g
   Note: Reaction included due to orthology and bidirectional BLAST with S. cerevisiae gene, added by getModelFromHomology

11. N-acetyl-g-glutamyl-phosphate reductase, EC 1.2.1.38, 2.7.2.8
   H+ + N-acetyl-L-gamma-glutamyl phosphate + NADPH -> 2-acetamido-5-oxopentanoate + NADP(+) + phosphate  (mitochondrion)
   Genes: YALI0B17666g
   Note: Reaction included due to orthology and bidirectional BLAST with S. cerevisiae gene, added by getModelFromHomology

12. isocitrate dehydrogenase, EC 1.1.1.42
   isocitrate + NADP(+) -> 2-oxoglutarate + CO2 + NADPH  (mitochondrion)
   Genes: YALI0F04095g
   Note: Reaction included due to bidirectional BLAST with S. cerevisiae gene, added by getModelFromHomology

13. L-erythro-4-hydroxyglutamate:2-oxoglutarate aminotransferase, EC 2.6.1.1
   2-oxoglutarate + erythro-4-hydroxy-L-glutamic acid -> L-glutamate + 4-hydroxy-2-oxoglutarate  (mitochondrion)
   Genes: YALI0B02178g or YALI0F29337g
   Note: Reaction included due to orthology with S. cerevisiae gene

14. ornithine transacetylase, EC 2.3.1.1, 2.3.1.35
   L-glutamate + N(2)-acetyl-L-ornithine -> N-acetyl-L-glutamate + ornithine  (mitochondrion)
   Genes: YALI0E13057g
   Note: Reaction included due to bidirectional BLAST with S. cerevisiae gene, added by getModelFromHomology

15. valine transaminase, mitochondiral, EC 2.6.1.42
   2-oxoglutarate + L-valine <-> 3-methyl-2-oxobutanoate + L-glutamate  (mitochondrion)
   Genes: YALI0D01265g
   Note: Reaction included due to orthology and bidirectional BLAST with S. cerevisiae gene, added by getModelFromHomology

16. 2-isopropylmalate synthase, EC 2.3.3.13
   3-methyl-2-oxobutanoate + acetyl-CoA + H2O -> CoA + H+ + 2-isopropylmalate  (mitochondrion)
   Genes: YALI0B07447g
   Note: Reaction included due to bidirectional BLAST with S. cerevisiae gene, added by getModelFromHomology

17. homocitrate synthase, EC 2.3.3.14
   2-oxoglutarate + acetyl-CoA + H2O -> CoA + H+ + homocitrate  (mitochondrion)
   Genes: YALI0F31075g
   Note: Reaction included due to orthology and bidirectional BLAST with S. cerevisiae gene, added by getModelFromHomology

18. 2-methylcitrate dehydratase, EC 4.2.1.36
   homocitrate <-> but-1-ene-1,2,4-tricarboxylic acid + H2O  (mitochondrion)
   Genes: YALI0E02728g
   Note: Reaction included due to orthology and bidirectional BLAST with S. cerevisiae gene, added by getModelFromHomology

19. homoacontinate hydratase, EC 4.2.1.36
   but-1-ene-1,2,4-tricarboxylic acid + H2O <-> homoisocitrate  (mitochondrion)
   Genes: YALI0E02728g
   Note: Reaction included due to orthology and bidirectional BLAST with S. cerevisiae gene, added by getModelFromHomology

20. homoisocitrate dehydrogenase, EC 1.1.1.87
   homoisocitrate + NAD -> 2-oxoadipic acid + CO2 + H+ + NADH  (mitochondrion)
   Genes: YALI0D10593g
   Note: Reaction included due to orthology and bidirectional BLAST with S. cerevisiae gene, added by getModelFromHomology

21. 2-aceto-2-hydroxybutanoate synthase, EC 2.2.1.6
   2-oxobutanoate + H+ + pyruvate -> (S)-2-acetyl-2-hydroxybutanoate + CO2  (mitochondrion)
   Genes: YALI0C00253g or (YALI0C09636g and YALI0C00253g)
   Note: Reaction included due to orthology and bidirectional BLAST with S. cerevisiae gene, added by getModelFromHomology, manual curated grRules

22. ketol-acid reductoisomerase (2-aceto-2-hydroxybutanoate), EC 1.1.1.86
   (S)-2-acetyl-2-hydroxybutanoate + H+ + NADPH -> (2R,3R)-2,3-dihydroxy-3-methylpentanoate + NADP(+)  (mitochondrion)
   Genes: YALI0D03135g
   Note: Reaction included due to orthology and bidirectional BLAST with S. cerevisiae gene, added by getModelFromHomology

23. dihydroxy-acid dehydratase (2,3-dihydroxy-3-methylpentanoate), EC 4.2.1.9
   (2R,3R)-2,3-dihydroxy-3-methylpentanoate -> (S)-3-methyl-2-oxopentanoate + H2O  (mitochondrion)
   Genes: YALI0C23408g
   Note: Reaction included due to orthology and bidirectional BLAST with S. cerevisiae gene, added by getModelFromHomology

24. acetolactate synthase, EC 2.2.1.6
   H+ + 2 pyruvate -> 2-acetyllactic acid + CO2  (mitochondrion)
   Genes: YALI0C00253g or (YALI0C09636g and YALI0C00253g)
   Note: Reaction included due to orthology and bidirectional BLAST with S. cerevisiae gene, added by getModelFromHomology, manual curated grRules

25. acetohydroxy acid isomeroreductase, EC 1.1.1.86
   2-acetyllactic acid + H+ + NADPH -> (R)-2,3-dihydroxy-3-methylbutanoate + NADP(+)  (mitochondrion)
   Genes: YALI0D03135g
   Note: Reaction included due to orthology and bidirectional BLAST with S. cerevisiae gene, added by getModelFromHomology

26. dihydroxy-acid dehydratase (2,3-dihydroxy-3-methylbutanoate), EC 4.2.1.9
   (R)-2,3-dihydroxy-3-methylbutanoate -> 3-methyl-2-oxobutanoate + H2O  (mitochondrion)
   Genes: YALI0C23408g
   Note: Reaction included due to orthology and bidirectional BLAST with S. cerevisiae gene, added by getModelFromHomology

27. 3-isopropylmalate dehydratase, EC 4.2.1.33
   (2R,3S)-3-isopropylmalate <-> 2-isopropylmaleic acid + H2O  (cytoplasm)
   Genes: YALI0B01364g
   Note: Reaction included due to orthology and bidirectional BLAST with S. cerevisiae gene, added by getModelFromHomology

28. 2-isopropylmalate hydratase, EC 4.2.1.33
   2-isopropylmaleic acid + H2O <-> 2-isopropylmalate  (cytoplasm)
   Genes: YALI0B01364g
   Note: Reaction included due to orthology and bidirectional BLAST with S. cerevisiae gene, added by getModelFromHomology

29. 3-isopropylmalate dehydrogenase, EC 1.1.1.85
   (2R,3S)-3-isopropylmalate + NAD -> (2S)-2-isopropyl-3-oxosuccinate + H+ + NADH  (cytoplasm)
   Genes: YALI0C00407g
   Note: Identified by MENECO to produce biomass components

30. 2-oxo-4-methyl-3-carboxypentanoate decarboxylation, EC 2.6.1.42
   (2S)-2-isopropyl-3-oxosuccinate + H+ -> 4-methyl-2-oxopentanoate + CO2  (cytoplasm)
   Genes: YALI0F19910g
   Note: Reaction included due to orthology and bidirectional BLAST with S. cerevisiae gene, added by getModelFromHomology

31. leucine transaminase, EC 2.6.1.42
   2-oxoglutarate + L-leucine <-> 4-methyl-2-oxopentanoate + L-glutamate  (cytoplasm)
   Genes: YALI0F19910g
   Note: Reaction included due to orthology and bidirectional BLAST with S. cerevisiae gene, added by getModelFromHomology

32. 2-aminoadipate transaminase, EC 2.6.1.39, 2.6.1.57, 2.6.1.7
   2-oxoadipic acid + L-glutamate <-> 2-oxoglutarate + L-2-aminoadipate  (cytoplasm)
   Genes: YALI0E08360g or YALI0E20977g or YALI0E28787g
   Note: Reaction included due to orthology and bidirectional BLAST with S. cerevisiae gene, added by getModelFromHomology

33. aspartate transaminase, EC 2.6.1.1
   2-oxoglutarate + L-aspartate <-> L-glutamate + oxaloacetate  (cytoplasm)
   Genes: YALI0B02178g or YALI0F29337g
   Note: Reaction included due to bidirectional BLAST with S. cerevisiae gene, added by getModelFromHomology

34. glutamate 5-kinase, EC 2.7.2.11
   ATP + L-glutamate -> ADP + L-gamma-glutamyl phosphate  (cytoplasm)
   Genes: YALI0A19206g
   Note: Reaction included due to orthology and bidirectional BLAST with S. cerevisiae gene, added by getModelFromHomology

35. glutamate-5-semialdehyde dehydrogenase, EC 1.2.1.41
   H+ + L-gamma-glutamyl phosphate + NADPH -> L-glutamic 5-semialdehyde + NADP(+) + phosphate  (cytoplasm)
   Genes: YALI0E30481g
   Note: Reaction included due to orthology and bidirectional BLAST with S. cerevisiae gene, added by getModelFromHomology

36. isocitrate dehydrogenase (NADP), EC 1.1.1.42
   isocitrate + NADP(+) -> 2-oxoglutarate + CO2 + NADPH  (cytoplasm)
   Genes: YALI0F04095g
   Note: Reaction included due to orthology and bidirectional BLAST with S. cerevisiae gene, added by getModelFromHomology

37. glutamate synthase (NADH2), EC 1.4.1.14
   2-oxoglutarate + H+ + L-glutamine + NADH -> 2 L-glutamate + NAD  (cytoplasm)
   Genes: YALI0B19998g
   Note: Reaction included due to orthology and bidirectional BLAST with S. cerevisiae gene, added by getModelFromHomology

38. glutamine synthetase, EC 6.3.1.2
   ammonium + ATP + L-glutamate -> ADP + H+ + L-glutamine + phosphate  (cytoplasm)
   Genes: YALI0F00506g
   Note: Reaction included due to bidirectional BLAST with S. cerevisiae gene, added by getModelFromHomology

39. anthranilate synthase, EC 4.1.3.27
   chorismate + L-glutamine -> anthranilate + H+ + L-glutamate + pyruvate  (cytoplasm)
   Genes: YALI0E14751g and YALI0D11110g
   Note: Reaction included due to orthology and bidirectional BLAST with S. cerevisiae gene, added by getModelFromHomology

40. anthranilate phosphoribosyltransferase, EC 2.4.2.18
   anthranilate + PRPP -> diphosphate + N-(5-phospho-beta-D-ribosyl)anthranilate  (cytoplasm)
   Genes: YALI0D27170g
   Note: Reaction included due to orthology and bidirectional BLAST with S. cerevisiae gene, added by getModelFromHomology

41. phosphoribosylanthranilate isomerase, EC 5.3.1.24
   N-(5-phospho-beta-D-ribosyl)anthranilate -> 1-(2-carboxyphenylamino)-1-deoxy-D-ribulose 5-phosphate  (cytoplasm)
   Genes: YALI0B07667g
   Note: Reaction included due to bidirectional BLAST with S. cerevisiae gene, added by getModelFromHomology

42. indole-3-glycerol-phosphate synthase, EC 4.1.1.48, 4.1.3.27
   1-(2-carboxyphenylamino)-1-deoxy-D-ribulose 5-phosphate + H+ -> 1-C-(indol-3-yl)glycerol 3-phosphate + CO2 + H2O  (cytoplasm)
   Genes: YALI0D11110g
   Note: Reaction included due to orthology and bidirectional BLAST with S. cerevisiae gene, added by getModelFromHomology

43. tryptophan synthase (indoleglycerol phosphate), EC 4.2.1.20
   1-C-(indol-3-yl)glycerol 3-phosphate + L-serine -> glyceraldehyde 3-phosphate + H2O + L-tryptophan  (cytoplasm)
   Genes: YALI0F24893g
   Note: Reaction included due to orthology and bidirectional BLAST with S. cerevisiae gene, added by getModelFromHomology

44. fructose-bisphosphate aldolase, EC 4.1.2.13
   D-fructose 1,6-bisphosphate <-> dihydroxyacetone phosphate + glyceraldehyde 3-phosphate  (cytoplasm)
   Genes: YALI0E26004g
   Note: Reaction included due to orthology and bidirectional BLAST with S. cerevisiae gene, added by getModelFromHomology

45. D-fructose 1-phosphate D-glyceraldehyde-3-phosphate-lyase, EC 4.1.2.13
   D-fructose 1-phosphate <-> D-glyceraldehyde + dihydroxyacetone phosphate  (cytoplasm)
   Genes: YALI0E26004g
   Note: Reaction included due to orthology and bidirectional BLAST with S. cerevisiae gene, added by getModelFromHomology

46. sedoheptulose 1,7-bisphosphate D-glyceraldehyde-3-phosphate-lyase, EC 4.1.2.13
   sedoheptulose 1,7-bisphosphate <-> D-erythrose 4-phosphate + dihydroxyacetone phosphate  (cytoplasm)
   Genes: YALI0E26004g
   Note: Reaction included due to orthology and bidirectional BLAST with S. cerevisiae gene, added by getModelFromHomology

47. 3-deoxy-D-arabino-heptulosonate 7-phosphate synthetase, EC 2.5.1.54
   D-erythrose 4-phosphate + H2O + phosphoenolpyruvate -> 7-phospho-2-dehydro-3-deoxy-D-arabino-heptonic acid + phosphate  (cytoplasm)
   Genes: YALI0B20020g or YALI0C06952g
   Note: Reaction included due to orthology and bidirectional BLAST with S. cerevisiae gene, added by getModelFromHomology

48. 3-dehydroquinate synthase, EC 1.1.1.25, 2.5.1.19, 2.7.1.71, 4.2.1.10, 4.2.3.4
   7-phospho-2-dehydro-3-deoxy-D-arabino-heptonic acid -> 3-dehydroquinate + phosphate  (cytoplasm)
   Genes: YALI0F12639g
   Note: Reaction included due to orthology and bidirectional BLAST with S. cerevisiae gene, added by getModelFromHomology

49. 3-dehydroquinate dehydratase, EC 1.1.1.25, 2.5.1.19, 2.7.1.71, 4.2.1.10, 4.2.3.4
   3-dehydroquinate -> 3-dehydroshikimate + H2O  (cytoplasm)
   Genes: YALI0F12639g
   Note: Reaction included due to orthology and bidirectional BLAST with S. cerevisiae gene, added by getModelFromHomology

50. shikimate dehydrogenase, EC 1.1.1.25, 2.5.1.19, 2.7.1.71, 4.2.1.10, 4.2.3.4
   3-dehydroshikimate + H+ + NADPH -> NADP(+) + shikimate  (cytoplasm)
   Genes: YALI0F12639g
   Note: Reaction included due to orthology and bidirectional BLAST with S. cerevisiae gene, added by getModelFromHomology

51. shikimate kinase, EC 1.1.1.25, 2.5.1.19, 2.7.1.71, 4.2.1.10, 4.2.3.4
   ATP + shikimate -> 3-phosphoshikimic acid + ADP + H+  (cytoplasm)
   Genes: YALI0F12639g
   Note: Reaction included due to orthology and bidirectional BLAST with S. cerevisiae gene, added by getModelFromHomology

52. 3-phosphoshikimate 1-carboxyvinyltransferase, EC 1.1.1.25, 2.5.1.19, 2.7.1.71, 4.2.1.10, 4.2.3.4
   3-phosphoshikimic acid + phosphoenolpyruvate -> 5-O-(1-carboxyvinyl)-3-phosphoshikimic acid + phosphate  (cytoplasm)
   Genes: YALI0F12639g
   Note: Reaction included due to orthology and bidirectional BLAST with S. cerevisiae gene, added by getModelFromHomology

53. chorismate synthase, EC 4.2.3.5
   5-O-(1-carboxyvinyl)-3-phosphoshikimic acid -> chorismate + phosphate  (cytoplasm)
   Genes: YALI0D17930g
   Note: Reaction included due to orthology and bidirectional BLAST with S. cerevisiae gene, added by getModelFromHomology

54. chorismate mutase, EC 5.4.99.5
   chorismate -> prephenate  (cytoplasm)
   Genes: YALI0E17479g
   Note: Reaction included due to orthology and bidirectional BLAST with S. cerevisiae gene, added by getModelFromHomology

55. prephenate dehydratase, EC 4.2.1.51
   H+ + prephenate -> CO2 + H2O + keto-phenylpyruvate  (cytoplasm)
   Genes: YALI0B17336g
   Note: Reaction included due to orthology with S. cerevisiae gene, added by getModelFromHomology

56. phenylalanine transaminase, EC 2.6.1.39, 2.6.1.57
   2-oxoglutarate + L-phenylalanine <-> keto-phenylpyruvate + L-glutamate  (cytoplasm)
   Genes: YALI0E20977g
   Note: Reaction included due to orthology and bidirectional BLAST with S. cerevisiae gene, added by getModelFromHomology

57. histidinol-phosphate transaminase, EC 2.6.1.9
   3-(imidazol-4-yl)-2-oxopropyl dihydrogen phosphate + L-glutamate -> 2-oxoglutarate + L-histidinol phosphate  (cytoplasm)
   Genes: YALI0E01254g
   Note: Reaction included due to orthology and bidirectional BLAST with S. cerevisiae gene, added by getModelFromHomology

58. isoleucine transaminase, EC 2.6.1.42
   2-oxoglutarate + L-isoleucine <-> (S)-3-methyl-2-oxopentanoate + L-glutamate  (cytoplasm)
   Genes: YALI0F19910g
   Note: Reaction included due to orthology and bidirectional BLAST with S. cerevisiae gene, added by getModelFromHomology

59. phosphoserine transaminase, EC 2.6.1.52
   3-phospho-hydroxypyruvate + L-glutamate -> 2-oxoglutarate + 3-phospho-serine  (cytoplasm)
   Genes: YALI0F06468g
   Note: Reaction included due to orthology and bidirectional BLAST with S. cerevisiae gene, added by getModelFromHomology

60. L-erythro-4-hydroxyglutamate:2-oxoglutarate aminotransferase, EC 2.6.1.1
   2-oxoglutarate + erythro-4-hydroxy-L-glutamic acid -> L-glutamate + 4-hydroxy-2-oxoglutarate  (cytoplasm)
   Genes: YALI0B02178g or YALI0F29337g
   Note: Reaction included due to bidirectional BLAST with S. cerevisiae gene, added by getModelFromHomology

61. saccharopine dehydrogenase (NADP, L-glutamate forming), EC 1.5.1.10
   H+ + L-allysine + L-glutamate + NADPH -> H2O + L-saccharopine + NADP(+)  (cytoplasm)
   Genes: YALI0D22891g
   Note: Reaction included due to orthology and bidirectional BLAST with S. cerevisiae gene, added by getModelFromHomology

62. saccharopine dehydrogenase (NAD, L-lysine forming), EC 1.5.1.7
   H2O + L-saccharopine + NAD -> 2-oxoglutarate + H+ + L-lysine + NADH  (cytoplasm)
   Genes: YALI0B15444g
   Note: Reaction included due to orthology and bidirectional BLAST with S. cerevisiae gene, added by getModelFromHomology

63. tryptophan transaminase, EC 2.6.1.39, 2.6.1.57
   2-oxoglutarate + L-tryptophan -> indole-3-pyruvate + L-glutamate  (cytoplasm)
   Genes: YALI0E20977g
   Note: Reaction included due to orthology and bidirectional BLAST with S. cerevisiae gene, added by getModelFromHomology

64. tyrosine transaminase, EC 2.6.1.39, 2.6.1.57
   3-(4-hydroxyphenyl)pyruvate + L-glutamate <-> 2-oxoglutarate + L-tyrosine  (cytoplasm)
   Genes: YALI0E20977g
   Note: Reaction included due to orthology and bidirectional BLAST with S. cerevisiae gene, added by getModelFromHomology

65. valine transaminase, EC 2.6.1.42
   2-oxoglutarate + L-valine <-> 3-methyl-2-oxobutanoate + L-glutamate  (cytoplasm)
   Genes: YALI0F19910g
   Note: Reaction included due to orthology and bidirectional BLAST with S. cerevisiae gene, added by getModelFromHomology

66. 2-isopropylmalate synthase, EC 2.3.3.13
   3-methyl-2-oxobutanoate + acetyl-CoA + H2O -> 2-isopropylmalate + CoA + H+  (cytoplasm)
   Genes: YALI0B07447g
   Note: Reaction included due to bidirectional BLAST with S. cerevisiae gene, added by getModelFromHomology

67. phosphoserine phosphatase (L-serine), EC 3.1.3.3
   3-phospho-serine + H2O -> L-serine + phosphate  (cytoplasm)
   Genes: YALI0B20438g
   Note: Reaction included due to orthology and bidirectional BLAST with S. cerevisiae gene, added by getModelFromHomology

68. cystathionine beta-synthase, EC 4.2.1.22
   L-homocysteine + L-serine -> H2O + L-cystathionine  (cytoplasm)
   Genes: YALI0E09108g
   Note: Reaction included due to orthology and bidirectional BLAST with S. cerevisiae gene, added by getModelFromHomology

69. cystathionine b-lyase, EC 4.4.1.8
   H2O + L-cystathionine -> ammonium + L-homocysteine + pyruvate  (cytoplasm)
   Genes: YALI0D00605g
   Note: Reaction included due to orthology and bidirectional BLAST with S. cerevisiae gene, added by getModelFromHomology

70. 5-methyltetrahydropteroyltriglutamate-homocysteine S-methyltransferase, EC 2.1.1.14
   5-methyltetrahydropteroyltri-L-glutamic acid + L-homocysteine -> L-methionine + tetrahydropteroyltri-L-glutamic acid  (cytoplasm)
   Genes: YALI0E12683g
   Note: Reaction included due to orthology and bidirectional BLAST with S. cerevisiae gene, added by getModelFromHomology

71. methionine adenosyltransferase, EC 2.5.1.6
   ATP + H2O + L-methionine -> diphosphate + phosphate + S-adenosyl-L-methionine  (cytoplasm)
   Genes: YALI0B14509g
   Note: Reaction included due to orthology and bidirectional BLAST with S. cerevisiae gene, added by getModelFromHomology

72. methionine synthase, EC 2.1.1.14
   5-methyltetrahydrofolate + L-homocysteine -> H+ + L-methionine + THF  (cytoplasm)
   Genes: YALI0E12683g
   Note: Reaction included due to orthology and bidirectional BLAST with S. cerevisiae gene, added by getModelFromHomology

73. glycine hydroxymethyltransferase, EC 2.1.2.1
   L-serine + THF <-> 5,10-methylenetetrahydrofolate + H2O + L-glycine  (cytoplasm)
   Genes: YALI0D22484g or YALI0E16346g

74. pyruvate carboxylase, EC 6.4.1.1
   ATP + bicarbonate + pyruvate -> ADP + H+ + oxaloacetate + phosphate  (cytoplasm)
   Genes: YALI0C24101g or YALI0E07271g
   Note: Reaction included due to bidirectional BLAST with S. cerevisiae gene, added by getModelFromHomology

75. cystathionine g-lyase, EC 4.4.1.1
   H2O + L-cystathionine -> 2-oxobutanoate + ammonium + L-cysteine  (cytoplasm)
   Genes: YALI0D00605g or YALI0F05874g

76. cystathionine gamma-synthase, EC 2.5.1.48
   L-cysteine + O-acetyl-L-homoserine -> acetate + H+ + L-cystathionine  (cytoplasm)
   Genes: YALI0D17402g
   Note: Reaction included due to orthology and bidirectional BLAST with S. cerevisiae gene, added by getModelFromHomology

77. O-succinylhomoserine lyase (L-cysteine), EC 4.4.1.1
   L-cysteine + O-succinyl-L-homoserine <-> H+ + L-cystathionine + succinate  (cytoplasm)
   Genes: YALI0D00605g or YALI0F05874g

78. L-serine deaminase, EC 4.3.1.17, 4.3.1.19
   L-serine -> ammonium + pyruvate  (cytoplasm)
   Genes: YALI0E10307g
   Note: Reaction included due to bidirectional BLAST with S. cerevisiae gene, added by getModelFromHomology

79. histidinol-phosphatase, EC 3.1.3.15
   H2O + L-histidinol phosphate -> phosphate + L-histidinol  (cytoplasm)
   Genes: YALI0E05049g
   Note: Identified by MENECO to produce biomass components

80. histidinol dehydrogenase, EC 1.1.1.23, 3.5.4.19, 3.6.1.31
   H2O + 2 NAD + L-histidinol -> 3 H+ + L-histidine + 2 NADH  (cytoplasm)
   Genes: YALI0A15950g
   Note: Reaction included due to bidirectional BLAST with S. cerevisiae gene, added by getModelFromHomology

81. transaldolase, EC 2.2.1.2
   glyceraldehyde 3-phosphate + sedoheptulose 7-phosphate <-> D-erythrose 4-phosphate + D-fructose 6-phosphate  (cytoplasm)
   Genes: YALI0F15587g
   Note: Reaction included due to orthology and bidirectional BLAST with S. cerevisiae gene, added by getModelFromHomology

82. transketolase 2, EC 2.2.1.1
   D-erythrose 4-phosphate + D-xylulose 5-phosphate <-> D-fructose 6-phosphate + glyceraldehyde 3-phosphate  (cytoplasm)
   Genes: YALI0E06479g
   Note: Reaction included due to orthology and bidirectional BLAST with S. cerevisiae gene, added by getModelFromHomology

83. phosphofructokinase, EC 2.7.1.11
   ATP + D-fructose 6-phosphate -> ADP + D-fructose 1,6-bisphosphate + H+  (cytoplasm)
   Genes: YALI0D16357g and YALI0D16357g
   Note: Reaction included due to bidirectional BLAST with S. cerevisiae gene, added by getModelFromHomology

84. glyceraldehyde-3-phosphate dehydrogenase, EC 1.2.1.12
   glyceraldehyde 3-phosphate + NAD + phosphate <-> 1,3-bisphospho-D-glycerate + H+ + NADH  (cytoplasm)
   Genes: YALI0C06369g
   Note: Reaction included due to orthology and bidirectional BLAST with S. cerevisiae gene, added by getModelFromHomology

85. diphosphoglyceromutase, EC 5.4.2.11
   1,3-bisphospho-D-glycerate <-> 2,3-bisphospho-D-glyceric acid + H+  (cytoplasm)
   Genes: YALI0B02728g
   Note: Reaction included due to orthology and bidirectional BLAST with S. cerevisiae gene, added by getModelFromHomology

86. phosphoglycerate kinase, EC 2.7.2.3
   1,3-bisphospho-D-glycerate + ADP <-> 3-phosphoglycerate + ATP  (cytoplasm)
   Genes: YALI0D12400g
   Note: Reaction included due to bidirectional BLAST with S. cerevisiae gene, added by getModelFromHomology

87. phosphoglycerate dehydrogenase, EC 1.1.1.399, 1.1.1.95
   3-phosphoglycerate + NAD -> 3-phospho-hydroxypyruvate + H+ + NADH  (cytoplasm)
   Genes: YALI0F09966g
   Note: Reaction included due to orthology and bidirectional BLAST with S. cerevisiae gene, added by getModelFromHomology

88. phosphoglycerate mutase, EC 5.4.2.11
   3-phosphoglycerate <-> 2-phospho-D-glyceric acid  (cytoplasm)
   Genes: YALI0B02728g
   Note: Reaction included due to orthology and bidirectional BLAST with S. cerevisiae gene, added by getModelFromHomology

89. enolase, EC 4.2.1.11
   2-phospho-D-glyceric acid <-> H2O + phosphoenolpyruvate  (cytoplasm)
   Genes: YALI0F16819g
   Note: Reaction included due to orthology and bidirectional BLAST with S. cerevisiae gene, added by getModelFromHomology

90. pyruvate kinase, EC 2.7.1.40
   ADP + H+ + phosphoenolpyruvate -> ATP + pyruvate  (cytoplasm)
   Genes: YALI0F09185g
   Note: Reaction included due to orthology and bidirectional BLAST with S. cerevisiae gene, added by getModelFromHomology

91. transketolase 1, EC 2.2.1.1
   D-xylulose 5-phosphate + ribose-5-phosphate <-> glyceraldehyde 3-phosphate + sedoheptulose 7-phosphate  (cytoplasm)
   Genes: YALI0E06479g
   Note: Reaction included due to orthology and bidirectional BLAST with S. cerevisiae gene, added by getModelFromHomology

92. triose-phosphate isomerase, EC 5.3.1.1
   dihydroxyacetone phosphate <-> glyceraldehyde 3-phosphate  (cytoplasm)
   Genes: YALI0F05214g
   Note: Reaction included due to orthology and bidirectional BLAST with S. cerevisiae gene, added by getModelFromHomology

93. phosphofructokinase (s7p), EC 2.7.1.11
   ATP + sedoheptulose 7-phosphate -> ADP + H+ + sedoheptulose 1,7-bisphosphate  (cytoplasm)
   Genes: YALI0D16357g and YALI0D16357g
   Note: Reaction included due to bidirectional BLAST with S. cerevisiae gene, added by getModelFromHomology

94. sedoheptulose bisphosphatase, EC 3.1.3.37
   sedoheptulose 1,7-bisphosphate -> phosphate + sedoheptulose 7-phosphate  (cytoplasm)
   Genes: YALI0D09229g
   Note: Reaction included due to orthology and bidirectional BLAST with S. cerevisiae gene, added by getModelFromHomology

95. Imidazole-glycerol-3-phosphate synthase, EC 2.4.2.-, 4.1.3.-
   5-[(5-phospho-1-deoxy-D-ribulos-1-ylamino)methylideneamino]-1-(5-phospho-D-ribosyl)imidazole-4-carboxamide + L-glutamine -> AICAR + D-erythro-1-(imidazol-4-yl)glycerol 3-phosphate + H+ + L-glutamate  (cytoplasm)
   Genes: YALI0C07128g
   Note: Reaction included due to orthology and bidirectional BLAST with S. cerevisiae gene, added by getModelFromHomology

96. imidazoleglycerol-phosphate dehydratase, EC 4.2.1.19
   D-erythro-1-(imidazol-4-yl)glycerol 3-phosphate -> 3-(imidazol-4-yl)-2-oxopropyl dihydrogen phosphate + H2O  (cytoplasm)
   Genes: YALI0E33957g
   Note: Reaction included due to orthology and bidirectional BLAST with S. cerevisiae gene, added by getModelFromHomology

97. L-aminoadipate-semialdehyde dehydrogenase (NADPH), EC 1.2.1.31, 1.2.1.95, 2.7.8.7
   ATP + H+ + L-2-aminoadipate + NADPH -> AMP + diphosphate + L-allysine + NADP(+)  (cytoplasm)
   Genes: YALI0E06457g and YALI0E09306g
   Note: Reaction included due to orthology with S. cerevisiae gene, added by getModelFromHomology

98. 4-hydroxy-L-threonine synthase, EC 4.2.3.1
   H2O + 4-(phosphonooxy)-L-threonine -> phosphate + 4-hydroxy-L-threonine  (cytoplasm)
   Genes: YALI0F23221g
   Note: Reaction included due to bidirectional BLAST with S. cerevisiae gene, added by getModelFromHomology

99. aspartate kinase, EC 2.7.2.4
   ATP + L-aspartate -> 4-phospho-L-aspartate + ADP  (cytoplasm)
   Genes: YALI0D11704g
   Note: Reaction included due to orthology and bidirectional BLAST with S. cerevisiae gene, added by getModelFromHomology

100. aspartate-semialdehyde dehydrogenase, EC 1.2.1.11
   4-phospho-L-aspartate + H+ + NADPH -> L-aspartate 4-semialdehyde + NADP(+) + phosphate  (cytoplasm)
   Genes: YALI0D13596g
   Note: Reaction included due to orthology and bidirectional BLAST with S. cerevisiae gene, added by getModelFromHomology

101. homoserine dehydrogenase (NADH), EC 1.1.1.3
   H+ + L-aspartate 4-semialdehyde + NADH -> L-homoserine + NAD  (cytoplasm)
   Genes: YALI0D01089g
   Note: Reaction included due to orthology and bidirectional BLAST with S. cerevisiae gene, added by getModelFromHomology

102. homoserine kinase, EC 2.7.1.39
   ATP + L-homoserine -> ADP + H+ + O-phospho-L-homoserine  (cytoplasm)
   Genes: YALI0F13453g
   Note: Reaction included due to orthology and bidirectional BLAST with S. cerevisiae gene, added by getModelFromHomology

103. threonine synthase, EC 4.2.3.1
   H2O + O-phospho-L-homoserine -> L-threonine + phosphate  (cytoplasm)
   Genes: YALI0F23221g
   Note: Reaction included due to bidirectional BLAST with S. cerevisiae gene, added by getModelFromHomology

104. L-threonine deaminase, EC 4.3.1.17, 4.3.1.19
   L-threonine -> 2-oxobutanoate + ammonium  (cytoplasm)
   Genes: YALI0E10307g
   Note: Reaction included due to bidirectional BLAST with S. cerevisiae gene, added by getModelFromHomology

105. threonine aldolase, EC 4.1.2.48
   L-threonine -> acetaldehyde + L-glycine  (cytoplasm)
   Genes: YALI0A21417g
   Note: Reaction included due to orthology and bidirectional BLAST with S. cerevisiae gene, added by getModelFromHomology

106. homoserine dehydrogenase (NADP), EC 1.1.1.3
   H+ + L-aspartate 4-semialdehyde + NADPH -> L-homoserine + NADP(+)  (cytoplasm)
   Genes: YALI0D01089g
   Note: Reaction included due to orthology and bidirectional BLAST with S. cerevisiae gene, added by getModelFromHomology

107. citrate synthase, EC 2.3.3.1
   acetyl-CoA + H2O + oxaloacetate -> citrate + CoA + H+  (mitochondrion)
   Genes: YALI0E00638g or YALI0E02684g
   Note: Reaction included due to orthology and bidirectional BLAST with S. cerevisiae gene, added by getModelFromHomology

108. citrate to cis-aconitate(3-), EC 4.2.1.3
   citrate <-> cis-aconitate + H2O  (mitochondrion)
   Genes: YALI0D09361g or YALI0E14949g

109. cis-aconitate(3-) to isocitrate, EC 4.2.1.3
   cis-aconitate + H2O <-> isocitrate  (mitochondrion)
   Genes: YALI0D09361g or YALI0E14949g

110. isocitrate dehydrogenase (NAD+), EC 1.1.1.41
   isocitrate + NAD -> 2-oxoglutarate + CO2 + NADH  (mitochondrion)
   Genes: YALI0D06303g or (YALI0E05137g and YALI0D06303g) or YALI0E05137g

111. citrate to cis-aconitate(3-), cytoplasmic, EC 4.2.1.3
   citrate <-> cis-aconitate + H2O  (cytoplasm)
   Genes: YALI0D09361g or YALI0E14949g

112. cis-aconitate(3-) to isocitrate, EC 4.2.1.3
   cis-aconitate + H2O <-> isocitrate  (cytoplasm)
   Genes: YALI0D09361g or YALI0E14949g

113. cysteine synthase, EC 2.5.1.47, 2.5.1.49
   hydrogen sulfide + O-acetyl-L-serine -> acetate + H+ + L-cysteine  (cytoplasm)
   Genes: YALI0D25168g
   Note: Reaction included due to orthology and bidirectional BLAST with S. cerevisiae gene, added by getModelFromHomology

114. glycine hydroxymethyltransferase, EC 2.1.2.1
   L-serine + THF <-> 5,10-methylenetetrahydrofolate + H2O + L-glycine  (mitochondrion)
   Genes: YALI0D22484g or YALI0E16346g

115. homocitrate synthase, EC 2.3.3.14
   2-oxoglutarate + acetyl-CoA + H2O -> CoA + H+ + homocitrate  (nucleus)
   Genes: YALI0F31075g
   Note: Reaction included due to orthology and bidirectional BLAST with S. cerevisiae gene, added by getModelFromHomology

116. isocitrate dehydrogenase (NADP+), peroxisomal, EC 1.1.1.42
   isocitrate + NADP(+) -> 2-oxoglutarate + CO2 + NADPH  (peroxisome)
   Genes: YALI0F04095g
   Note: Reaction included due to orthology and bidirectional BLAST with S. cerevisiae gene, added by getModelFromHomology

117. aspartate transaminase, EC 2.6.1.1
   2-oxoglutarate + L-aspartate <-> L-glutamate + oxaloacetate  (peroxisome)
   Genes: YALI0B02178g or YALI0F29337g
   Note: Reaction included due to bidirectional BLAST with S. cerevisiae gene, added by getModelFromHomology

118. tyrosine transaminase, EC 2.6.1.1
   3-(4-hydroxyphenyl)pyruvate + L-glutamate -> 2-oxoglutarate + L-tyrosine  (peroxisome)
   Genes: YALI0B02178g or YALI0F29337g
   Note: Reaction included due to bidirectional BLAST with S. cerevisiae gene, added by getModelFromHomology

119. L-erythro-4-hydroxyglutamate:2-oxoglutarate aminotransferase, EC 2.6.1.1
   2-oxoglutarate + erythro-4-hydroxy-L-glutamic acid -> 4-hydroxy-2-oxoglutarate + L-glutamate  (peroxisome)
   Genes: YALI0B02178g or YALI0F29337g
   Note: Reaction included due to bidirectional BLAST with S. cerevisiae gene, added by getModelFromHomology

120. citrate synthase, peroxisomal, EC 2.3.3.16
   acetyl-CoA + H2O + oxaloacetate -> CoA + H+ + citrate  (peroxisome)
   Genes: YALI0E00638g or YALI0E02684g
   Note: Reaction included due to bidirectional BLAST with S. cerevisiae gene, added by getModelFromHomology

121. L-allo-threonine aldolase, EC 4.1.2.48
   L-allothreonine -> acetaldehyde + L-glycine  (cytoplasm)
   Genes: YALI0A21417g
   Note: Reaction included due to orthology and bidirectional BLAST with S. cerevisiae gene, added by getModelFromHomology

122. L-hydroxyproline reductase (NADP), EC 1.5.1.2
   1-pyrroline-3-hydroxy-5-carboxylic acid + 2 H+ + NADPH -> L-proline + NADP(+)  (cytoplasm)
   Genes: YALI0B14399g
   Note: Reaction included due to orthology with S. cerevisiae gene, added by getModelFromHomology

123. L-threonine deaminase, EC 4.3.1.19
   L-threonine -> 2-oxobutanoate + ammonium  (mitochondrion)
   Genes: YALI0D02497g
   Note: Reaction included due to orthology and bidirectional BLAST with S. cerevisiae gene, added by getModelFromHomology

124. O-acetylhomoserine (thiol)-lyase, EC 2.5.1.47, 2.5.1.49
   methanethiol + O-acetyl-L-homoserine -> acetate + H+ + L-methionine  (cytoplasm)
   Genes: YALI0D25168g
   Note: Reaction included due to orthology and bidirectional BLAST with S. cerevisiae gene, added by getModelFromHomology

125. O-acetylhomoserine (thiol)-lyase, EC 2.5.1.47, 2.5.1.49
   hydrogen sulfide + O-acetyl-L-homoserine -> acetate + H+ + L-homocysteine  (cytoplasm)
   Genes: YALI0D25168g
   Note: Reaction included due to orthology and bidirectional BLAST with S. cerevisiae gene, added by getModelFromHomology

126. pyrroline-5-carboxylate reductase, EC 1.5.1.2
   1-pyrroline-5-carboxylate + 2 H+ + NADPH -> L-proline + NADP(+)  (cytoplasm)
   Genes: YALI0B14399g
   Note: Reaction included due to orthology with S. cerevisiae gene, added by getModelFromHomology

127. ribose-5-phosphate isomerase, EC 5.3.1.6
   D-ribulose 5-phosphate <-> ribose-5-phosphate  (cytoplasm)
   Genes: YALI0B06941g
   Note: Reaction included due to bidirectional BLAST with S. cerevisiae gene, added by getModelFromHomology

128. phosphoribosylpyrophosphate synthetase, EC 2.7.6.1
   ATP + ribose-5-phosphate -> AMP + H+ + PRPP  (cytoplasm)
   Genes: (YALI0E32351g and YALI0B00836g) or (YALI0F25047g and YALI0B13552g)
   Note: Reaction included due to orthology and bidirectional BLAST with S. cerevisiae gene, added by getModelFromHomology, manual curated grRules

129. ATP phosphoribosyltransferase, EC 2.4.2.17
   ATP + PRPP -> diphosphate + 5-phosphoribosyl-ATP  (cytoplasm)
   Genes: YALI0C05170g
   Note: Reaction included due to bidirectional BLAST with S. cerevisiae gene, added by getModelFromHomology

130. phosphoribosyl-ATP pyrophosphatase, EC 1.1.1.23, 3.5.4.19, 3.6.1.31
   H2O + 5-phosphoribosyl-ATP -> diphosphate + H+ + 1-(5-phosphoribosyl)-5'-AMP  (cytoplasm)
   Genes: YALI0A15950g
   Note: Reaction included due to bidirectional BLAST with S. cerevisiae gene, added by getModelFromHomology

131. phosphoribosyl-AMP cyclohydrolase, EC 1.1.1.23, 3.5.4.19, 3.6.1.31
   H2O + 1-(5-phosphoribosyl)-5'-AMP -> 1-(5-phospho-D-ribosyl)-5-[(5-phospho-D-ribosylamino)methylideneamino]imidazole-4-carboxamide  (cytoplasm)
   Genes: YALI0A15950g
   Note: Reaction included due to bidirectional BLAST with S. cerevisiae gene, added by getModelFromHomology

132. 1-(5-phosphoribosyl)-5-[(5-phosphoribosylamino)methylideneamino)imidazole-4-carboxamide isomerase, EC 5.3.1.16
   1-(5-phospho-D-ribosyl)-5-[(5-phospho-D-ribosylamino)methylideneamino]imidazole-4-carboxamide -> 5-[(5-phospho-1-deoxy-D-ribulos-1-ylamino)methylideneamino]-1-(5-phospho-D-ribosyl)imidazole-4-carboxamide  (cytoplasm)
   Genes: YALI0F05192g
   Note: Reaction included due to orthology and bidirectional BLAST with S. cerevisiae gene, added by getModelFromHomology

133. ribulose 5-phosphate 3-epimerase, EC 5.1.3.1
   D-ribulose 5-phosphate <-> D-xylulose 5-phosphate  (cytoplasm)
   Genes: YALI0C11880g
   Note: Reaction included due to orthology and bidirectional BLAST with S. cerevisiae gene, added by getModelFromHomology

134. raffinose invertase, EC 5.3.1.16
   raffinose -> D-fructose + melibiose  (extracellular)
   Genes: YALI0F05192g
   Note: Reaction included due to orthology and bidirectional BLAST with S. cerevisiae gene, added by getModelFromHomology

135. arginase, EC 3.5.3.1
   H2O + L-arginine -> ornithine + urea  (cytoplasm)
   Genes: YALI0E07535g
   Note: Reaction included due to orthology and bidirectional BLAST with S. cerevisiae gene, added by getModelFromHomology

136. ornithine carbamoyltransferase, EC 2.1.3.3
   carbamoyl phosphate + ornithine -> H+ + L-citrulline + phosphate  (cytoplasm)
   Genes: YALI0D14894g
   Note: Reaction included due to orthology and bidirectional BLAST with S. cerevisiae gene, added by getModelFromHomology

137. argininosuccinate synthase, EC 6.3.4.5
   ATP + L-aspartate + L-citrulline <-> (N(omega)-L-arginino)succinic acid + AMP + diphosphate + H+  (cytoplasm)
   Note: Identified by MENECO to produce biomass components

138. argininosuccinate lyase, EC 4.3.2.1
   (N(omega)-L-arginino)succinic acid <-> fumarate + L-arginine  (cytoplasm)
   Genes: YALI0D26367g
   Note: Reaction included due to orthology and bidirectional BLAST with S. cerevisiae gene, added by getModelFromHomology

Genes: YALI0F05192g, YALI0C00253g, YALI0C09636g, YALI0E08360g, YALI0E20977g, YALI0E28787g, YALI0B20020g, YALI0C06952g, YALI0B01364g, YALI0B07447g, YALI0E02728g, YALI0E00638g, YALI0E02684g, YALI0F19910g, YALI0D01265g, YALI0F12639g, YALI0C00407g, YALI0F23221g, YALI0E12683g, YALI0D03135g, YALI0B17666g, YALI0D22847g, YALI0D27170g, YALI0E14751g, YALI0D11110g, YALI0E07535g, YALI0D26367g, YALI0D11704g, YALI0B02178g, YALI0F29337g, YALI0D13596g, YALI0C05170g, YALI0E17479g, YALI0D17930g, YALI0D09361g, YALI0E14949g, YALI0D00605g, YALI0E09108g, YALI0F05874g, YALI0D17402g, YALI0D25168g, YALI0E26004g, YALI0C23408g, YALI0B02728g, YALI0F16819g, YALI0A19206g, YALI0B19998g, YALI0E30481g, YALI0F00506g, YALI0C06369g, YALI0D22484g, YALI0E16346g, YALI0A15950g, YALI0E05049g, YALI0E01254g, YALI0F31075g, YALI0D10593g, YALI0D01089g, YALI0F13453g, YALI0C07128g, YALI0E33957g, YALI0D06303g, YALI0E05137g, YALI0F04095g, YALI0D06325g, YALI0A21417g, YALI0E06457g, YALI0E09306g, YALI0B14399g, YALI0E10307g, YALI0D02497g, YALI0B14509g, YALI0E13057g, YALI0D14894g, YALI0D16357g, YALI0F09966g, YALI0D12400g, YALI0B07667g, YALI0E32351g, YALI0B00836g, YALI0F25047g, YALI0B13552g, YALI0B20438g, YALI0F06468g, YALI0B17336g, YALI0C24101g, YALI0E07271g, YALI0F09185g, YALI0B06941g, YALI0C11880g, YALI0B15444g, YALI0D22891g, YALI0F15587g, YALI0E06479g, YALI0F05214g, YALI0F24893g, YALI0D09229g

Subsystem: Biosynthesis of amino acids